AGORA 1.03 Peptostreptococcus anaerobius DSM 2949: Ubiquinone and other terpenoid-quinone biosynthesis
Organism: Peptostreptococcus anaerobius DSM 2949
7 reactions and 2 genes.

1. R04987 (NOPHMO)
   2-Octaprenylphenol + H+ + NADPH + O2 → 2-Octaprenyl-6-hydroxyphenol + H2O + NADP+  (cytosol)
   Genes: g.29656.CDS.1135

2. 2-octaprenyl-6-methoxyphenol hydroxylase (anaerobic) (OMPHHX3)
   2-Octaprenyl-6-methoxyphenol + 2 ATP + 3 H2O + NAD+ → 2-Octaprenyl-6-methoxy-1,4-benzoquinol + 2 ADP + 3 H+ + NADH + 2 phosphate  (cytosol)

3. 2-Octaprenyl-6-methoxy-benzoquinol methylase (OMBZLM), EC 2.1.1.201
   2-Octaprenyl-6-methoxy-1,4-benzoquinol + S-Adenosyl-L-methionine → 2-Octaprenyl-3-methyl-6-methoxy- 1,4-benzoquinol + S-Adenosyl-L-homocysteine + H+  (cytosol)

4. 2-Octaprenyl-3-methyl-6-methoxy-1,4-benzoquinol hydroxylase (anaerobic) (OMMBLHX3)
   2-Octaprenyl-3-methyl-6-methoxy- 1,4-benzoquinol + 2 ATP + 3 H2O + NAD+ → 2-Octaprenyl-3-methyl-5-hydroxy-6-methoxy-1,4-benzoquinol + 2 ADP + 3 H+ + NADH + 2 phosphate  (cytosol)

5. 3-Dimethylubiquinonol 3-methyltransferase (DMQMT), EC 2.1.1.64
   2-Octaprenyl-3-methyl-5-hydroxy-6-methoxy-1,4-benzoquinol + S-Adenosyl-L-methionine → S-Adenosyl-L-homocysteine + H+ + Ubiquinol-8  (cytosol)

6. 2-Octaprenylphenol hydroxylase (OPHHX)
   2-Octaprenylphenol + 0.5 O2 → 2-Octaprenyl-6-hydroxyphenol  (cytosol)
   Genes: 1122950.3.peg.1701

7. 2-Octaprenylphenol hydroxylase (anaerobic) (OPHHX3)
   2-Octaprenylphenol + 2 ATP + 3 H2O + NAD+ → 2-Octaprenyl-6-hydroxyphenol + 2 ADP + 3 H+ + NADH + 2 phosphate  (cytosol)

Genes: g.29656.CDS.1135, 1122950.3.peg.1701